AGORA2 Blautia nov ERR1022338: Glycerophospholipid metabolism (part 2 of 2)
Organism: Blautia nov ERR1022338
177 reactions and 24 genes.

94. isotetradecanoyl-glycerol-3-phosphate O-acyltransferase (G3PATI14), EC 2.3.1.15
   Glycerol 3-phosphate + H+ + fa1coa,Iso-C14:0 CoA Isotetradecanoyl-CoA -> 1-isotetradecanoyl-sn-glycerol 3-phosphate (12-methyl-tridecanoyl, iso-C14) + CoA  (cytosol)
   Genes: ERR1022338.contigs.RAST.CDS.1331 and ERR1022338.contigs.RAST.CDS.1401

95. isotetradecanoyl-1-acylglycerol-3-phosphate O-acyltransferase (ACOAAGPATI14), EC 2.3.1.51
   1-isotetradecanoyl-sn-glycerol 3-phosphate (12-methyl-tridecanoyl, iso-C14) + fa1coa,Iso-C14:0 CoA Isotetradecanoyl-CoA -> CoA + H+ + 1,2-diisotetradecanoyl-sn-glycerol 3-phosphate (12-methyl-tridecanoyl, iso-C14)  (cytosol)
   Genes: ERR1022338.contigs.RAST.CDS.3466 or ERR1022338.contigs.RAST.CDS.2686

96. isotetradecanoyl-phosphatidate cytidylyltransferase (DASYNI14), EC 2.7.7.41
   CTP + H+ + 1,2-diisotetradecanoyl-sn-glycerol 3-phosphate (12-methyl-tridecanoyl, iso-C14) -> CDP-1,2-diisotetradecanoylglycerol (12-methyl-tridecanoyl, iso-C14) + Diphosphate  (cytosol)
   Genes: ERR1022338.contigs.RAST.CDS.899

97. isotetradecanoyl-CDPdiacylglycerolsn-glycerol-3-phosphate 3-phosphatidyltransferase (PGSAI14), EC 2.7.8.5
   CDP-1,2-diisotetradecanoylglycerol (12-methyl-tridecanoyl, iso-C14) + Glycerol 3-phosphate -> CMP + H+ + Phosphatidylglycerophosphate (12-methyltridecanoyl, iso-C14)  (cytosol)
   Genes: ERR1022338.contigs.RAST.CDS.390 or ERR1022338.contigs.RAST.CDS.3705

98. isotetradecanoyl-Phosphatidylglycerophosphate phosphohydrolase (PGPPI14), EC 3.1.3.27
   H2O + Phosphatidylglycerophosphate (12-methyltridecanoyl, iso-C14) -> Phosphatidylglycerol (12-methyltridecanoyl, iso-C14) + phosphate  (cytosol)
   Genes: ERR1022338.contigs.RAST.CDS.2259

99. isotetradecanoyl-CDPdiacylglycerol-serine O-phosphatidyltransferase (PSSAI14), EC 2.7.8.8
   CDP-1,2-diisotetradecanoylglycerol (12-methyl-tridecanoyl, iso-C14) + L-serine -> CMP + H+ + Phosphatidylserine (12-methyl-tridecanoyl, iso-C14)  (cytosol)
   Genes: ERR1022338.contigs.RAST.CDS.3194

100. isotetradecanoyl-phosphatidylserine decarboxylase (PSDI14), EC 4.1.1.65
   H+ + Phosphatidylserine (12-methyl-tridecanoyl, iso-C14) -> CO2 + Phosphatidylethanolamine (12-methyl-tridecanoyl, iso-C14)  (cytosol)
   Genes: ERR1022338.contigs.RAST.CDS.3195

101. isopentadecanoyl-glycerol-3-phosphate O-acyltransferase (G3PATI15), EC 2.3.1.15
   Glycerol 3-phosphate + H+ + fa3coa,Iso-C15:0 CoA Isopentadecanoyl-CoA -> 1-isopentadecanoyl-sn-glycerol 3-phosphate (13-methyl-tetradecanoyl, iso-C15) + CoA  (cytosol)
   Genes: ERR1022338.contigs.RAST.CDS.1331 and ERR1022338.contigs.RAST.CDS.1401

102. isopentadecanoyl-1-acylglycerol-3-phosphate O-acyltransferase (ACOAAGPATI15), EC 2.3.1.51
   1-isopentadecanoyl-sn-glycerol 3-phosphate (13-methyl-tetradecanoyl, iso-C15) + fa3coa,Iso-C15:0 CoA Isopentadecanoyl-CoA -> CoA + H+ + 1,2-diisopentadecanoyl-sn-glycerol 3-phosphate (13-methyl-tetradecanoyl, iso-C15)  (cytosol)
   Genes: ERR1022338.contigs.RAST.CDS.3466 or ERR1022338.contigs.RAST.CDS.2686

103. isopentadecanoyl-phosphatidate cytidylyltransferase (DASYNI15), EC 2.7.7.41
   CTP + H+ + 1,2-diisopentadecanoyl-sn-glycerol 3-phosphate (13-methyl-tetradecanoyl, iso-C15) -> CDP-1,2-diisopentadecanoylglycerol (13-methyl-tetradecanoyl, iso-C15) + Diphosphate  (cytosol)
   Genes: ERR1022338.contigs.RAST.CDS.899

104. isopentadecanoyl-CDPdiacylglycerolsn-glycerol-3-phosphate 3-phosphatidyltransferase (PGSAI15), EC 2.7.8.5
   CDP-1,2-diisopentadecanoylglycerol (13-methyl-tetradecanoyl, iso-C15) + Glycerol 3-phosphate -> CMP + H+ + Phosphatidylglycerophosphate (13-methyltetradecanoyl, iso-C15)  (cytosol)
   Genes: ERR1022338.contigs.RAST.CDS.390 or ERR1022338.contigs.RAST.CDS.3705

105. isopentadecanoyl-Phosphatidylglycerophosphate phosphohydrolase (PGPPI15), EC 3.1.3.27
   H2O + Phosphatidylglycerophosphate (13-methyltetradecanoyl, iso-C15) -> Phosphatidylglycerol (13-methyltetradecanoyl, iso-C15) + phosphate  (cytosol)
   Genes: ERR1022338.contigs.RAST.CDS.2259

106. isopentadecanoyl-CDPdiacylglycerol-serine O-phosphatidyltransferase (PSSAI15), EC 2.7.8.8
   CDP-1,2-diisopentadecanoylglycerol (13-methyl-tetradecanoyl, iso-C15) + L-serine -> CMP + H+ + Phosphatidylserine (13-methyl-tetradecanoyl, iso-C15)  (cytosol)
   Genes: ERR1022338.contigs.RAST.CDS.3194

107. isopentadecanoyl-phosphatidylserine decarboxylase (PSDI15), EC 4.1.1.65
   H+ + Phosphatidylserine (13-methyl-tetradecanoyl, iso-C15) -> CO2 + Phosphatidylethanolamine (13-methyl-tetradecanoyl, iso-C15)  (cytosol)
   Genes: ERR1022338.contigs.RAST.CDS.3195

108. isohexadecanoyl-glycerol-3-phosphate O-acyltransferase (G3PATI16), EC 2.3.1.15
   Glycerol 3-phosphate + H+ + fa6coa,Iso-C16:0 CoA Isohexadecanoyl-CoA -> 1-isohexadecanoyl-sn-glycerol 3-phosphate (14-methyl-pentadecanoyl, iso-C16) + CoA  (cytosol)
   Genes: ERR1022338.contigs.RAST.CDS.1331 and ERR1022338.contigs.RAST.CDS.1401

109. isohexadecanoyl-1-acylglycerol-3-phosphate O-acyltransferase (ACOAAGPATI16), EC 2.3.1.51
   1-isohexadecanoyl-sn-glycerol 3-phosphate (14-methyl-pentadecanoyl, iso-C16) + fa6coa,Iso-C16:0 CoA Isohexadecanoyl-CoA -> CoA + H+ + 1,2-diisohexadecanoyl-sn-glycerol 3-phosphate (14-methyl-pentadecanoyl, iso-C16)  (cytosol)
   Genes: ERR1022338.contigs.RAST.CDS.2686 or ERR1022338.contigs.RAST.CDS.3466

110. isohexadecanoyl-phosphatidate cytidylyltransferase (DASYNI16), EC 2.7.7.41
   CTP + H+ + 1,2-diisohexadecanoyl-sn-glycerol 3-phosphate (14-methyl-pentadecanoyl, iso-C16) -> CDP-1,2-diisohexadecanoylglycerol (14-methyl-pentadecanoyl, iso-C16) + Diphosphate  (cytosol)
   Genes: ERR1022338.contigs.RAST.CDS.899

111. isohexadecanoyl-CDPdiacylglycerolsn-glycerol-3-phosphate 3-phosphatidyltransferase (PGSAI16), EC 2.7.8.5
   CDP-1,2-diisohexadecanoylglycerol (14-methyl-pentadecanoyl, iso-C16) + Glycerol 3-phosphate -> CMP + H+ + Phosphatidylglycerophosphate (14-methylpentadecanoyl, iso-C16)  (cytosol)
   Genes: ERR1022338.contigs.RAST.CDS.390 or ERR1022338.contigs.RAST.CDS.3705

112. isohexadecanoyl-Phosphatidylglycerophosphate phosphohydrolase (PGPPI16), EC 3.1.3.27
   H2O + Phosphatidylglycerophosphate (14-methylpentadecanoyl, iso-C16) -> Phosphatidylglycerol (14-methylpentadecanoyl, iso-C16) + phosphate  (cytosol)
   Genes: ERR1022338.contigs.RAST.CDS.2259

113. isohexadecanoyl-CDPdiacylglycerol-serine O-phosphatidyltransferase (PSSAI16), EC 2.7.8.8
   CDP-1,2-diisohexadecanoylglycerol (14-methyl-pentadecanoyl, iso-C16) + L-serine -> CMP + H+ + Phosphatidylserine (14-methyl-pentadecanoyl, iso-C16)  (cytosol)
   Genes: ERR1022338.contigs.RAST.CDS.3194

114. isohexadecanoyl-phosphatidylserine decarboxylase (PSDI16), EC 4.1.1.65
   H+ + Phosphatidylserine (14-methyl-pentadecanoyl, iso-C16) -> CO2 + Phosphatidylethanolamine (14-methyl-pentadecanoyl, iso-C16)  (cytosol)
   Genes: ERR1022338.contigs.RAST.CDS.3195

115. isoheptadecanoyl-glycerol-3-phosphate O-acyltransferase (G3PATI17), EC 2.3.1.15
   Glycerol 3-phosphate + fa11coa, Iso-C17:0 CoA Isoheptadecanoyl-CoA -> 1-isoheptadecanoyl-sn-glycerol 3-phosphate (15-methyl-hexadecanoyl, iso-C17) + CoA  (cytosol)
   Genes: ERR1022338.contigs.RAST.CDS.1331 and ERR1022338.contigs.RAST.CDS.1401

116. isoheptadecanoyl-1-acylglycerol-3-phosphate O-acyltransferase (ACOAAGPATI17), EC 2.3.1.51
   1-isoheptadecanoyl-sn-glycerol 3-phosphate (15-methyl-hexadecanoyl, iso-C17) + fa11coa, Iso-C17:0 CoA Isoheptadecanoyl-CoA -> CoA + 1,2-diisoheptadecanoyl-sn-glycerol 3-phosphate (15-methyl-hexadecanoyl, iso-C17)  (cytosol)
   Genes: ERR1022338.contigs.RAST.CDS.2686 or ERR1022338.contigs.RAST.CDS.3466

117. isoheptadecanoyl-phosphatidate cytidylyltransferase (DASYNI17), EC 2.7.7.41
   CTP + H+ + 1,2-diisoheptadecanoyl-sn-glycerol 3-phosphate (15-methyl-hexadecanoyl, iso-C17) -> CDP-1,2-diisoheptadecanoylglycerol (15-methyl-hexadecanoyl, iso-C17) + Diphosphate  (cytosol)
   Genes: ERR1022338.contigs.RAST.CDS.899

118. isoheptadecanoyl-CDPdiacylglycerolsn-glycerol-3-phosphate 3-phosphatidyltransferase (PGSAI17), EC 2.7.8.5
   CDP-1,2-diisoheptadecanoylglycerol (15-methyl-hexadecanoyl, iso-C17) + Glycerol 3-phosphate -> CMP + H+ + Phosphatidylglycerophosphate (15-methyl-hexadecanoyl, iso-C17)  (cytosol)
   Genes: ERR1022338.contigs.RAST.CDS.390 or ERR1022338.contigs.RAST.CDS.3705

119. isoheptadecanoyl-Phosphatidylglycerophosphate phosphohydrolase (PGPPI17), EC 3.1.3.27
   H2O + Phosphatidylglycerophosphate (15-methyl-hexadecanoyl, iso-C17) -> Phosphatidylglycerol (15-methyl-hexadecanoyl, iso-C17) + phosphate  (cytosol)
   Genes: ERR1022338.contigs.RAST.CDS.2259

120. isoheptadecanoyl-CDPdiacylglycerol-serine O-phosphatidyltransferase (PSSAI17), EC 2.7.8.8
   CDP-1,2-diisoheptadecanoylglycerol (15-methyl-hexadecanoyl, iso-C17) + L-serine -> CMP + H+ + Phosphatidylserine (15-methyl-hexadecanoyl, iso-C17)  (cytosol)
   Genes: ERR1022338.contigs.RAST.CDS.3194

121. isoheptadecanoyl-phosphatidylserine decarboxylase (PSDI17), EC 4.1.1.65
   H+ + Phosphatidylserine (15-methyl-hexadecanoyl, iso-C17) -> CO2 + Phosphatidylethanolamine (15-methyl-hexadecanoyl, iso-C17)  (cytosol)
   Genes: ERR1022338.contigs.RAST.CDS.3195

122. glycerol-3-phosphate cytidylyltransferase (G3PCT), EC 2.7.7.39
   CTP + Glycerol 3-phosphate + H+ -> CDPglycerol + Diphosphate  (cytosol)
   Genes: ERR1022338.contigs.RAST.CDS.2703

123. Glycerol-3-Phosphate Dehydrogenase (NAD) (G3PD1), EC 1.1.1.94
   Glycerol 3-phosphate + NAD+ <-> Dihydroxyacetone phosphate + H+ + NADH  (cytosol)
   Genes: ERR1022338.contigs.RAST.CDS.1400

124. glycerol-3-phosphate dehydrogenase (NADP) (G3PD2), EC 1.1.1.94
   Glycerol 3-phosphate + NADP+ -> Dihydroxyacetone phosphate + H+ + NADPH  (cytosol)
   Genes: ERR1022338.contigs.RAST.CDS.1400

125. Phosphatidylserine syntase (n-C14:0) (PSSA140), EC 2.7.8.8
   CDP-1,2-ditetradecanoylglycerol + L-serine -> CMP + H+ + phosphatidylserine (ditetradecanoyl, n-C14:0)  (cytosol)
   Genes: ERR1022338.contigs.RAST.CDS.3194

126. Phosphatidylserine decarboxylase (n-C14:0) (PSD140), EC 4.1.1.65
   H+ + phosphatidylserine (ditetradecanoyl, n-C14:0) -> CO2 + phosphatidylethanolamine (ditetradecanoyl, n-C14:0)  (cytosol)
   Genes: ERR1022338.contigs.RAST.CDS.3195

127. diacylglycerol kinase (n-C12:0) (DAGK120), EC 2.7.1.107
   1,2-Diacyl-sn-glycerol (didodecanoyl, n-C12:0) + ATP -> ADP + H+ + 1,2-didodecanoyl-sn-glycerol 3-phosphate  (cytosol)
   Genes: ERR1022338.contigs.RAST.CDS.2518

128. diacylglycerol kinase (n-C14:0) (DAGK140), EC 2.7.1.107
   1,2-Diacyl-sn-glycerol (ditetradecanoyl, n-C14:0) + ATP -> ADP + H+ + 1,2-ditetradecanoyl-sn-glycerol 3-phosphate  (cytosol)
   Genes: ERR1022338.contigs.RAST.CDS.2518

129. diacylglycerol kinase (n-C14:1) (DAGK141), EC 2.7.1.107
   1,2-Diacyl-sn-glycerol (ditetradec-7-enoyl, n-C14:1) + ATP -> ADP + H+ + 1,2-ditetradec-7-enoyl-sn-glycerol 3-phosphate  (cytosol)
   Genes: ERR1022338.contigs.RAST.CDS.2518

130. diacylglycerol kinase (n-C16:0) (DAGK160), EC 2.7.1.107
   1,2-Diacyl-sn-glycerol (dihexadecanoyl, n-C16:0) + ATP -> ADP + H+ + 1,2-dihexadecanoyl-sn-glycerol 3-phosphate  (cytosol)
   Genes: ERR1022338.contigs.RAST.CDS.2518

131. diacylglycerol kinase (n-C16:1) (DAGK161), EC 2.7.1.107
   1,2-Diacyl-sn-glycerol (dihexadec-9-enoyl, n-C16:1) + ATP -> ADP + H+ + 1,2-dihexadec-9-enoyl-sn-glycerol 3-phosphate  (cytosol)
   Genes: ERR1022338.contigs.RAST.CDS.2518

132. diacylglycerol kinase (n-C18:0) (DAGK180), EC 2.7.1.107
   1,2-Diacyl-sn-glycerol (dioctadecanoyl, n-C18:0) + ATP -> ADP + H+ + 1,2-dioctadecanoyl-sn-glycerol 3-phosphate  (cytosol)
   Genes: ERR1022338.contigs.RAST.CDS.2518

133. diacylglycerol kinase (n-C18:1) (DAGK181), EC 2.7.1.107
   1,2-Diacyl-sn-glycerol (dioctadec-11-enoyl, n-C18:1) + ATP -> ADP + H+ + 1,2-dioctadec-11-enoyl-sn-glycerol 3-phosphate  (cytosol)
   Genes: ERR1022338.contigs.RAST.CDS.2518

134. Glycerophosphodiester Phosphodiesterase (Glycerophosphocholine) (GPDDA1), EC 3.1.4.2, 3.1.4.46
   sn-Glycero-3-phosphocholine + H2O -> Choline + Glycerol 3-phosphate + H+  (cytosol)
   Genes: ERR1022338.contigs.RAST.CDS.1584 or ERR1022338.contigs.RAST.CDS.2796

135. anteisoheptadecanoyl-Diacylglycerol kinase (IAHDGK), EC 2.7.1.107
   1,2-Dianteisoheptadecanoyl-sn-glycerol + ATP -> ADP + H+ + 1,2-dianteisoheptadecanoyl-sn-glycerol 3-phosphate (14-methyl-hexadecanoyl, anteiso-C17)  (cytosol)
   Genes: ERR1022338.contigs.RAST.CDS.2518

136. anteisopentadecanoyl-Diacylglycerol kinase (IAPDGK), EC 2.7.1.107
   1,2-Dianteisopentadecanoyl-sn-glycerol + ATP -> ADP + H+ + 1,2-dianteisopentadecanoyl-sn-glycerol 3-phosphate (12-methyl-tetradecanoyl, anteiso-C15)  (cytosol)
   Genes: ERR1022338.contigs.RAST.CDS.2518

137. isoheptadecanoyl-Diacylglycerol kinase (IHDGK), EC 2.7.1.107
   1,2-Diisoheptadecanoyl-sn-glycerol + ATP -> ADP + H+ + 1,2-diisoheptadecanoyl-sn-glycerol 3-phosphate (15-methyl-hexadecanoyl, iso-C17)  (cytosol)
   Genes: ERR1022338.contigs.RAST.CDS.2518

138. isohexadecanoyl-Diacylglycerol kinase (IHXDGK), EC 2.7.1.107
   1,2-Diisohexadecanoyl-sn-glycerol + ATP -> ADP + H+ + 1,2-diisohexadecanoyl-sn-glycerol 3-phosphate (14-methyl-pentadecanoyl, iso-C16)  (cytosol)
   Genes: ERR1022338.contigs.RAST.CDS.2518

139. isopentadecanoyl-Diacylglycerol kinase (IPDGK), EC 2.7.1.107
   1,2-Diisopentadecanoyl-sn-glycerol + ATP -> ADP + H+ + 1,2-diisopentadecanoyl-sn-glycerol 3-phosphate (13-methyl-tetradecanoyl, iso-C15)  (cytosol)
   Genes: ERR1022338.contigs.RAST.CDS.2518

140. isotetradecanoyl-Diacylglycerol kinase (ITDGK), EC 2.7.1.107
   1,2-Diisotetradecanoyl-sn-glycerol + ATP -> ADP + H+ + 1,2-diisotetradecanoyl-sn-glycerol 3-phosphate (12-methyl-tridecanoyl, iso-C14)  (cytosol)
   Genes: ERR1022338.contigs.RAST.CDS.2518

141. Lysophospholipase L1 (2-acylglycerophosphoethanolamine, n-C12:0) (LPLIPAL1E120), EC 3.1.1.5
   1-Acyl-sn-glycero-3-phosphoethanolamine (n-C12:0) + H2O -> laurate + sn-Glycero-3-phosphoethanolamine + H+  (cytosol)
   Genes: (ERR1022338.contigs.RAST.CDS.3748 or ERR1022338.contigs.RAST.CDS.3390) or ERR1022338.contigs.RAST.CDS.1437

142. Glycerophosphodiester phosphodiesterase (Glycerophosphoethanolamine) (GPDDA2), EC 3.1.4.46
   sn-Glycero-3-phosphoethanolamine + H2O -> Ethanolamine + Glycerol 3-phosphate + H+  (cytosol)
   Genes: ERR1022338.contigs.RAST.CDS.2796 or ERR1022338.contigs.RAST.CDS.1584

143. Lysophospholipase L1 (2-acylglycerophosphoethanolamine, n-C14:0) (LPLIPAL1E140), EC 3.1.1.5
   1-Acyl-sn-glycero-3-phosphoethanolamine (n-C14:0) + H2O -> sn-Glycero-3-phosphoethanolamine + H+ + tetradecanoate (n-C14:0)  (cytosol)
   Genes: (ERR1022338.contigs.RAST.CDS.3390 or ERR1022338.contigs.RAST.CDS.3748) or ERR1022338.contigs.RAST.CDS.1437

144. Lysophospholipase L1 (2-acylglycerophosphoethanolamine, n-C14:1) (LPLIPAL1E141), EC 3.1.1.5
   1-Acyl-sn-glycero-3-phosphoethanolamine (n-C14:1) + H2O -> sn-Glycero-3-phosphoethanolamine + H+ + tetradecenoate (n-C14:1)  (cytosol)
   Genes: (ERR1022338.contigs.RAST.CDS.3390 or ERR1022338.contigs.RAST.CDS.3748) or ERR1022338.contigs.RAST.CDS.1437

145. Lysophospholipase L1 (2-acylglycerophosphoethanolamine, n-C16:0) (LPLIPAL1E160), EC 3.1.1.5
   1-Acyl-sn-glycero-3-phosphoethanolamine (n-C16:0) + H2O -> sn-Glycero-3-phosphoethanolamine + H+ + Hexadecanoate (n-C16:0)  (cytosol)
   Genes: (ERR1022338.contigs.RAST.CDS.3748 or ERR1022338.contigs.RAST.CDS.3390) or ERR1022338.contigs.RAST.CDS.1437

146. Lysophospholipase L1 (2-acylglycerophosphoethanolamine, n-C16:1) (LPLIPAL1E161), EC 3.1.1.5
   1-Acyl-sn-glycero-3-phosphoethanolamine (n-C16:1) + H2O -> sn-Glycero-3-phosphoethanolamine + H+ + Hexadecenoate (n-C16:1)  (cytosol)
   Genes: (ERR1022338.contigs.RAST.CDS.3748 or ERR1022338.contigs.RAST.CDS.3390) or ERR1022338.contigs.RAST.CDS.1437

147. Lysophospholipase L1 (2-acylglycerophosphoethanolamine, n-C18:0) (LPLIPAL1E180), EC 3.1.1.5
   1-Acyl-sn-glycero-3-phosphoethanolamine (n-C18:0) + H2O -> sn-Glycero-3-phosphoethanolamine + H+ + octadecanoate (n-C18:0)  (cytosol)
   Genes: (ERR1022338.contigs.RAST.CDS.3748 or ERR1022338.contigs.RAST.CDS.3390) or ERR1022338.contigs.RAST.CDS.1437

148. Lysophospholipase L1 (2-acylglycerophosphoethanolamine, n-C18:1) (LPLIPAL1E181), EC 3.1.1.5
   1-Acyl-sn-glycero-3-phosphoethanolamine (n-C18:1) + H2O -> sn-Glycero-3-phosphoethanolamine + H+ + octadecenoate (n-C18:1)  (cytosol)
   Genes: (ERR1022338.contigs.RAST.CDS.3390 or ERR1022338.contigs.RAST.CDS.3748) or ERR1022338.contigs.RAST.CDS.1437

149. Lysophospholipase L1 (2-acylglycerophosphoglycerol, n-C12:0) (LPLIPAL1G120), EC 3.1.1.5
   1-Acyl-sn-glycero-3-phosphoglycerol (n-C12:0) + H2O -> laurate + Glycerophosphoglycerol + H+  (cytosol)
   Genes: (ERR1022338.contigs.RAST.CDS.3748 or ERR1022338.contigs.RAST.CDS.3390) or ERR1022338.contigs.RAST.CDS.1437

150. Glycerophosphodiester phosphodiesterase (Glycerophosphoglycerol) (GPDDA4), EC 3.1.4.46
   Glycerophosphoglycerol + H2O -> Glycerol 3-phosphate + Glycerol + H+  (cytosol)
   Genes: ERR1022338.contigs.RAST.CDS.2796 or ERR1022338.contigs.RAST.CDS.1584

151. Lysophospholipase L1 (2-acylglycerophosphoglycerol, n-C14:0) (LPLIPAL1G140), EC 3.1.1.5
   1-Acyl-sn-glycero-3-phosphoglycerol (n-C14:0) + H2O -> Glycerophosphoglycerol + H+ + tetradecanoate (n-C14:0)  (cytosol)
   Genes: (ERR1022338.contigs.RAST.CDS.3748 or ERR1022338.contigs.RAST.CDS.3390) or ERR1022338.contigs.RAST.CDS.1437

152. Lysophospholipase L1 (2-acylglycerophosphoglycerol, n-C14:1) (LPLIPAL1G141), EC 3.1.1.5
   1-Acyl-sn-glycero-3-phosphoglycerol (n-C14:1) + H2O -> Glycerophosphoglycerol + H+ + tetradecenoate (n-C14:1)  (cytosol)
   Genes: (ERR1022338.contigs.RAST.CDS.3390 or ERR1022338.contigs.RAST.CDS.3748) or ERR1022338.contigs.RAST.CDS.1437

153. Lysophospholipase L1 (2-acylglycerophosphoglycerol, n-C16:0) (LPLIPAL1G160), EC 3.1.1.5
   1-Acyl-sn-glycero-3-phosphoglycerol (n-C16:0) + H2O -> Glycerophosphoglycerol + H+ + Hexadecanoate (n-C16:0)  (cytosol)
   Genes: (ERR1022338.contigs.RAST.CDS.3748 or ERR1022338.contigs.RAST.CDS.3390) or ERR1022338.contigs.RAST.CDS.1437

154. Lysophospholipase L1 (2-acylglycerophosphoglycerol, n-C16:1) (LPLIPAL1G161), EC 3.1.1.5
   1-Acyl-sn-glycero-3-phosphoglycerol (n-C16:1) + H2O -> Glycerophosphoglycerol + H+ + Hexadecenoate (n-C16:1)  (cytosol)
   Genes: (ERR1022338.contigs.RAST.CDS.3748 or ERR1022338.contigs.RAST.CDS.3390) or ERR1022338.contigs.RAST.CDS.1437

155. Lysophospholipase L1 (2-acylglycerophosphoglycerol, n-C18:0) (LPLIPAL1G180), EC 3.1.1.5
   1-Acyl-sn-glycero-3-phosphoglycerol (n-C18:0) + H2O -> Glycerophosphoglycerol + H+ + octadecanoate (n-C18:0)  (cytosol)
   Genes: (ERR1022338.contigs.RAST.CDS.3748 or ERR1022338.contigs.RAST.CDS.3390) or ERR1022338.contigs.RAST.CDS.1437

156. Lysophospholipase L1 (2-acylglycerophosphoglycerol, n-C18:1) (LPLIPAL1G181), EC 3.1.1.5
   1-Acyl-sn-glycero-3-phosphoglycerol (n-C18:1) + H2O -> Glycerophosphoglycerol + H+ + octadecenoate (n-C18:1)  (cytosol)
   Genes: (ERR1022338.contigs.RAST.CDS.3748 or ERR1022338.contigs.RAST.CDS.3390) or ERR1022338.contigs.RAST.CDS.1437

157. Lysophospholipase L2 (2-acylglycerophosphotidate, n-C12:0) (LPLIPAL2A120), EC 3.1.1.5
   2-dodecanoyl-sn-glycerol 3-phosphate + H2O -> laurate + Glycerol 3-phosphate + 2 H+  (cytosol)
   Genes: (ERR1022338.contigs.RAST.CDS.3390 or ERR1022338.contigs.RAST.CDS.3748) or ERR1022338.contigs.RAST.CDS.1437

158. Lysophospholipase L2 (2-acylglycerophosphotidate, n-C14:0) (LPLIPAL2A140), EC 3.1.1.5
   2-tetradecanoyl-sn-glycerol 3-phosphate + H2O -> Glycerol 3-phosphate + 2 H+ + tetradecanoate (n-C14:0)  (cytosol)
   Genes: (ERR1022338.contigs.RAST.CDS.3390 or ERR1022338.contigs.RAST.CDS.3748) or ERR1022338.contigs.RAST.CDS.1437

159. Lysophospholipase L2 (2-acylglycerophosphotidate, n-C14:1) (LPLIPAL2A141), EC 3.1.1.5
   2-tetradec-7-enoyl-sn-glycerol 3-phosphate + H2O -> Glycerol 3-phosphate + 2 H+ + tetradecenoate (n-C14:1)  (cytosol)
   Genes: (ERR1022338.contigs.RAST.CDS.3748 or ERR1022338.contigs.RAST.CDS.3390) or ERR1022338.contigs.RAST.CDS.1437

160. Lysophospholipase L2 (2-acylglycerophosphotidate, n-C16:0) (LPLIPAL2A160), EC 3.1.1.5
   2-hexadecanoyl-sn-glycerol 3-phosphate + H2O -> Glycerol 3-phosphate + 2 H+ + Hexadecanoate (n-C16:0)  (cytosol)
   Genes: (ERR1022338.contigs.RAST.CDS.3748 or ERR1022338.contigs.RAST.CDS.3390) or ERR1022338.contigs.RAST.CDS.1437

161. Lysophospholipase L2 (2-acylglycerophosphotidate, n-C16:1) (LPLIPAL2A161), EC 3.1.1.5
   2-hexadec-9-enoyl-sn-glycerol 3-phosphate + H2O -> Glycerol 3-phosphate + 2 H+ + Hexadecenoate (n-C16:1)  (cytosol)
   Genes: (ERR1022338.contigs.RAST.CDS.3390 or ERR1022338.contigs.RAST.CDS.3748) or ERR1022338.contigs.RAST.CDS.1437

162. Lysophospholipase L2 (2-acylglycerophosphotidate, n-C18:0) (LPLIPAL2A180), EC 3.1.1.5
   2-octadecanoyl-sn-glycerol 3-phosphate + H2O -> Glycerol 3-phosphate + 2 H+ + octadecanoate (n-C18:0)  (cytosol)
   Genes: (ERR1022338.contigs.RAST.CDS.3748 or ERR1022338.contigs.RAST.CDS.3390) or ERR1022338.contigs.RAST.CDS.1437

163. Lysophospholipase L2 (2-acylglycerophosphotidate, n-C18:1) (LPLIPAL2A181), EC 3.1.1.5
   2-octadec-11-enoyl-sn-glycerol 3-phosphate + H2O -> Glycerol 3-phosphate + 2 H+ + octadecenoate (n-C18:1)  (cytosol)
   Genes: (ERR1022338.contigs.RAST.CDS.3748 or ERR1022338.contigs.RAST.CDS.3390) or ERR1022338.contigs.RAST.CDS.1437

164. Lysophospholipase L2 (2-acylglycerophosphoethanolamine, n-C12:0) (LPLIPAL2E120), EC 3.1.1.5
   2-Acyl-sn-glycero-3-phosphoethanolamine (n-C12:0) + H2O -> laurate + sn-Glycero-3-phosphoethanolamine + H+  (cytosol)
   Genes: (ERR1022338.contigs.RAST.CDS.3748 or ERR1022338.contigs.RAST.CDS.3390) or ERR1022338.contigs.RAST.CDS.1437

165. Lysophospholipase L2 (2-acylglycerophosphoethanolamine, n-C14:0) (LPLIPAL2E140), EC 3.1.1.5
   2-Acyl-sn-glycero-3-phosphoethanolamine (n-C14:0) + H2O -> sn-Glycero-3-phosphoethanolamine + H+ + tetradecanoate (n-C14:0)  (cytosol)
   Genes: (ERR1022338.contigs.RAST.CDS.3390 or ERR1022338.contigs.RAST.CDS.3748) or ERR1022338.contigs.RAST.CDS.1437

166. Lysophospholipase L2 (2-acylglycerophosphoethanolamine, n-C14:1) (LPLIPAL2E141), EC 3.1.1.5
   2-Acyl-sn-glycero-3-phosphoethanolamine (n-C14:1) + H2O -> sn-Glycero-3-phosphoethanolamine + H+ + tetradecenoate (n-C14:1)  (cytosol)
   Genes: (ERR1022338.contigs.RAST.CDS.3390 or ERR1022338.contigs.RAST.CDS.3748) or ERR1022338.contigs.RAST.CDS.1437

167. Lysophospholipase L2 (2-acylglycerophosphoethanolamine, n-C16:0) (LPLIPAL2E160), EC 3.1.1.5
   2-Acyl-sn-glycero-3-phosphoethanolamine (n-C16:0) + H2O -> sn-Glycero-3-phosphoethanolamine + H+ + Hexadecanoate (n-C16:0)  (cytosol)
   Genes: (ERR1022338.contigs.RAST.CDS.3748 or ERR1022338.contigs.RAST.CDS.3390) or ERR1022338.contigs.RAST.CDS.1437

168. Lysophospholipase L2 (2-acylglycerophosphoethanolamine, n-C16:1) (LPLIPAL2E161), EC 3.1.1.5
   2-Acyl-sn-glycero-3-phosphoethanolamine (n-C16:1) + H2O -> sn-Glycero-3-phosphoethanolamine + H+ + Hexadecenoate (n-C16:1)  (cytosol)
   Genes: (ERR1022338.contigs.RAST.CDS.3748 or ERR1022338.contigs.RAST.CDS.3390) or ERR1022338.contigs.RAST.CDS.1437

169. Lysophospholipase L2 (2-acylglycerophosphoethanolamine, n-C18:0) (LPLIPAL2E180), EC 3.1.1.5
   2-Acyl-sn-glycero-3-phosphoethanolamine (n-C18:0) + H2O -> sn-Glycero-3-phosphoethanolamine + H+ + octadecanoate (n-C18:0)  (cytosol)
   Genes: (ERR1022338.contigs.RAST.CDS.3390 or ERR1022338.contigs.RAST.CDS.3748) or ERR1022338.contigs.RAST.CDS.1437

170. Lysophospholipase L2 (2-acylglycerophosphoethanolamine, n-C18:1) (LPLIPAL2E181), EC 3.1.1.5
   2-Acyl-sn-glycero-3-phosphoethanolamine (n-C18:1) + H2O -> sn-Glycero-3-phosphoethanolamine + H+ + octadecenoate (n-C18:1)  (cytosol)
   Genes: (ERR1022338.contigs.RAST.CDS.3748 or ERR1022338.contigs.RAST.CDS.3390) or ERR1022338.contigs.RAST.CDS.1437

171. Lysophospholipase L2 (2-acylglycerophosphoglycerol, n-C12:0) (LPLIPAL2G120), EC 3.1.1.5
   2-Acyl-sn-glycero-3-phosphoglycerol (n-C12:0) + H2O -> laurate + Glycerophosphoglycerol + H+  (cytosol)
   Genes: (ERR1022338.contigs.RAST.CDS.3390 or ERR1022338.contigs.RAST.CDS.3748) or ERR1022338.contigs.RAST.CDS.1437

172. Lysophospholipase L2 (2-acylglycerophosphoglycerol, n-C14:0) (LPLIPAL2G140), EC 3.1.1.5
   2-Acyl-sn-glycero-3-phosphoglycerol (n-C14:0) + H2O -> Glycerophosphoglycerol + H+ + tetradecanoate (n-C14:0)  (cytosol)
   Genes: (ERR1022338.contigs.RAST.CDS.3748 or ERR1022338.contigs.RAST.CDS.3390) or ERR1022338.contigs.RAST.CDS.1437

173. Lysophospholipase L2 (2-acylglycerophosphoglycerol, n-C14:1) (LPLIPAL2G141), EC 3.1.1.5
   2-Acyl-sn-glycero-3-phosphoglycerol (n-C14:1) + H2O -> Glycerophosphoglycerol + H+ + tetradecenoate (n-C14:1)  (cytosol)
   Genes: (ERR1022338.contigs.RAST.CDS.3390 or ERR1022338.contigs.RAST.CDS.3748) or ERR1022338.contigs.RAST.CDS.1437

174. Lysophospholipase L2 (2-acylglycerophosphoglycerol, n-C16:0) (LPLIPAL2G160), EC 3.1.1.5
   2-Acyl-sn-glycero-3-phosphoglycerol (n-C16:0) + H2O -> Glycerophosphoglycerol + H+ + Hexadecanoate (n-C16:0)  (cytosol)
   Genes: (ERR1022338.contigs.RAST.CDS.3748 or ERR1022338.contigs.RAST.CDS.3390) or ERR1022338.contigs.RAST.CDS.1437

175. Lysophospholipase L2 (2-acylglycerophosphoglycerol, n-C16:1) (LPLIPAL2G161), EC 3.1.1.5
   2-Acyl-sn-glycero-3-phosphoglycerol (n-C16:1) + H2O -> Glycerophosphoglycerol + H+ + Hexadecenoate (n-C16:1)  (cytosol)
   Genes: (ERR1022338.contigs.RAST.CDS.3390 or ERR1022338.contigs.RAST.CDS.3748) or ERR1022338.contigs.RAST.CDS.1437

176. Lysophospholipase L2 (2-acylglycerophosphoglycerol, n-C18:0) (LPLIPAL2G180), EC 3.1.1.5
   2-Acyl-sn-glycero-3-phosphoglycerol (n-C18:0) + H2O -> Glycerophosphoglycerol + H+ + octadecanoate (n-C18:0)  (cytosol)
   Genes: (ERR1022338.contigs.RAST.CDS.3390 or ERR1022338.contigs.RAST.CDS.3748) or ERR1022338.contigs.RAST.CDS.1437

177. Lysophospholipase L2 (2-acylglycerophosphoglycerol, n-C18:1) (LPLIPAL2G181), EC 3.1.1.5
   2-Acyl-sn-glycero-3-phosphoglycerol (n-C18:1) + H2O -> Glycerophosphoglycerol + H+ + octadecenoate (n-C18:1)  (cytosol)
   Genes: (ERR1022338.contigs.RAST.CDS.3390 or ERR1022338.contigs.RAST.CDS.3748) or ERR1022338.contigs.RAST.CDS.1437